Galactose metabolism in Phaeobacter gallaeciensis DSM 26640
Subsystem of KBase model GCF_000511385.1, a genome-scale metabolic model of Phaeobacter gallaeciensis DSM 26640. It holds 9 reactions and 7 genes.
The model file names no subsystems; reactions are grouped by the subsystem or pathway that their identifiers have in BiGG, VMH, KEGG or MetaCyc, so a group may be only a fragment of its pathway.

reaction | equation | compartment | EC | gene rule | PMID
D-Galactonate hydro-lyase | D-Galactonate -> H2O + 2-Dehydro-3-deoxy-D-galactonate | cytosol | 4.2.1.6 | GAL_RS13465 | -
ATP:2-dehydro-3-deoxy-galactonokinase | ATP + 2-Dehydro-3-deoxy-D-galactonate <-> ADP + H+ + 2-Dehydro-3-deoxy-D-galactonate 6-phosphate | cytosol | 2.7.1.178, 2.7.1.58 | GAL_RS14580 and GAL_RS13475 | -
2-dehydro-3-deoxy-D-galactonate-6-phosphate D-glyceraldehyde-3-phosphate-lyase (pyruvate-forming) | 2-Dehydro-3-deoxy-D-galactonate 6-phosphate <-> Pyruvate + Glyceraldehyde3-phosphate | cytosol | 4.1.2.21, 4.1.2.55 | GAL_RS13480 | -
UDPglucose 4-epimerase | UDP-glucose <-> UDP-galactose | cytosol | 5.1.3.2 | galE [GAL_RS17185] | -
UDP-D-galactopyranose furanomutase | UDP-galactose <-> UDP-D-galacto-1,4-furanose | cytosol | 5.4.99.9 | glf [GAL_RS21390] | -
a-galactosidase (stachyose) | H2O + Stachyose -> Galactose + Melitose | cytosol | 3.2.1.22 | GAL_RS13460 | -
melibiose galactohydrolase | H2O + Melibiose <-> D-Glucose + Galactose | cytosol | 3.2.1.22 | GAL_RS13460 | -
Raffinose galactohydrolase | H2O + Melitose -> Sucrose + Galactose | cytosol | 3.2.1.22 | GAL_RS13460 | -
rxn03838 | H2O + Manninotriose -> Galactose + Melibiose | cytosol | 3.2.1.22 | GAL_RS13460 | -

Genes: GAL_RS13465, galE, GAL_RS14580, GAL_RS13475, glf, GAL_RS13460, GAL_RS13480